glycogen biosynthesis III (from alpha-maltose 1-phosphate) in an organism or community that the file does not name
Subsystem of GCA_001314995.1 (dienerlab/2026_strain_course), a genome-scale metabolic model of an organism or community that the file does not name. It holds 7 reactions and 2 genes.

reaction | equation | compartment | EC | gene rule | PMID
alpha-D-Glucose 1-phosphate 1,6-phosphomutase | Glucose-1-phosphate <=> D-glucose-6-phosphate | cytosol | 5.4.2.2 | CP012938_1_1607 | -
D-Ribose 1,5-phosphomutase | Ribose 1-phosphate <=> ribose-5-phosphate | cytosol | 5.4.2.2 | CP012938_1_1607 | -
alpha-D-Hexose 1-phosphate 1,6-phosphomutase | alpha-D-Hexose 1-phosphate <=> alpha-D-Hexose 6-phosphate | cytosol | 5.4.2.2 | CP012938_1_1607 | -
1,4-alpha-glucan branching enzyme (glycogen -> bglycogen) | branching glycogen => Glycogen | cytosol | 2.4.1.18 | CP012938_1_840 | -
1,4-alpha-glucan branching enzyme | Amylose <=> Glycogen | cytosol | 2.4.1.18 | CP012938_1_840 | -
alpha-D-glucose 1,6-phosphomutase | Glucose-1-phosphate <=> beta-D-Glucose 6-phosphate | cytosol | 5.4.2.2 | CP012938_1_1607 | -
D-Ribose 1,5-phosphomutase | Ribose 1-phosphate <=> alpha-D-Ribose 5-phosphate | cytosol | 5.4.2.2 | CP012938_1_1607 | -